Reactions with no subsystem in Escherichia coli K-12 (part 1 of 5)
Subsystem of Escherichia coli K12 SEED model (ModelSEED/ProjectNotebooks), a genome-scale metabolic model of Escherichia coli K-12. It holds 891 reactions and 601 genes.

reaction | equation | compartment | EC | gene rule | PMID
rxn10155: L-asparate transport via proton symport (3 H) | L-Aspartate [extracellular] + 3 H+ [extracellular] <-> L-Aspartate [cytosol] + 3 H+ [cytosol] | several | - | peg.4035 and peg.4049 | -
rxn05217: Aspartate-H+ symport | L-Aspartate [extracellular] + H+ [extracellular] <-> L-Aspartate [cytosol] + H+ [cytosol] | several | - | peg.3987 | -
rxn12637: aminopeptidase | H2O + gly-asp-L <-> Glycine + L-Aspartate | cytosol | 3.4.11.2 | (peg.168) or (peg.232) or (peg.2358) or (peg.2493) or (peg.4170) or (peg.4238) or (peg.814) or (peg.917) | -
rxn12846: Gly-Phe aminopeptidase | H2O + Gly-Phe <-> Glycine + L-Phenylalanine | cytosol | 3.4.11.2 | (peg.168) or (peg.232) or (peg.2358) or (peg.2493) or (peg.4170) or (peg.4238) or (peg.814) or (peg.917) | -
rxn05296: Protein synthesis (B. subtilis) | 0.4928 L-Glutamate + 0.7723 Glycine + 0.5051 L-Alanine + 0.6114 L-Lysine + 0.2801 L-Aspartate + 0.3653 L-Arginine + 0.4928 L-Glutamine + 0.4091 L-Serine + 0.2145 L-Methionine + 0.1028 L-Tryptophan + 0.3329 L-Phenylalanine + 0.2097 L-Tyrosine + 0.1073 L-Cysteine + 0.6555 L-Leucine + 0.1546 L-Histidine + 0.3041 L-Proline + 0.2801 L-Asparagine + 0.5807 L-Valine + 0.3526 L-Threonine + 0.5107 L-Isoleucine <-> Protein | cytosol | - | (peg.1074 and peg.1623 and peg.169 and peg.1697 and peg.1698 and peg.1700 and peg.1701 and peg.1703 and peg.1850 and peg.1860 and peg.188 and peg.195 and peg.2089 and peg.23 and peg.2371 and peg.2484 and peg.2573 and peg.2576 and peg.26 and peg.2651 and peg.2842 and peg.3013 and peg.3110 and peg.3128 and peg.3129 and peg.3174 and peg.3175 and peg.3221 and peg.3275 and peg.3276 and peg.3319 and peg.3492 and peg.3493 and peg.3572 and peg.3573 and peg.3639 and peg.3855 and peg.3896 and peg.3897 and peg.3898 and peg.4110 and peg.4112 and peg.4113 and peg.4168 and peg.523 and peg.643 and peg.878 and peg.915) or (peg.1074 and peg.1623 and peg.169 and peg.1697 and peg.1698 and peg.1700 and peg.1701 and peg.1703 and peg.1850 and peg.1860 and peg.188 and peg.195 and peg.2089 and peg.23 and peg.2371 and peg.2484 and peg.2573 and peg.2576 and peg.26 and peg.2651 and peg.3013 and peg.3110 and peg.3128 and peg.3129 and peg.3174 and peg.3175 and peg.3221 and peg.3275 and peg.3276 and peg.3319 and peg.3492 and peg.3493 and peg.3572 and peg.3573 and peg.3639 and peg.3855 and peg.3896 and peg.3897 and peg.3898 and peg.4041 and peg.4110 and peg.4112 and peg.4113 and peg.4168 and peg.523 and peg.643 and peg.878 and peg.915) | -
bio00016: Biomass | 40 H2O + 40 ATP + 3.28386e-06 NAD + 2.93376e-06 NADP + 2.84544e-06 CoA + 1.23518e-05 PPi + 2.77639e-06 FAD + 8.83704e-06 Pyridoxal phosphate + 5.4484e-06 S-Adenosyl-L-methionine + 6.28299e-06 AMP + 3.54057e-06 Heme + 3.95257e-05 Mn2+ + 4.92951e-06 GDP + 3.34448e-05 Zn2+ + 4.1806e-06 GTP + 7.10429e-06 GSH + 6.75128e-06 CMP + 2.26449e-05 Sulfate + 4.52899e-06 CTP + 5.13927e-06 TPP + 3.45066e-05 Cu2+ + 5.43478e-05 Ca2+ + 4.90725e-06 Tetrahydrofolate + 5.42123e-06 CDP + 6.21118e-05 Cl- + 2.41546e-05 Putrescine + 6.00528e-06 GMP + 3.6846e-05 Co2+ + 1.37677e-06 Calomide + 4.61553e-06 10-Formyltetrahydrofolate + 5.57414e-05 K+ + 5.78168e-06 Riboflavin + 9.05797e-05 Mg + 1.46886e-05 Spermidine + 4.75692e-06 5-Methyltetrahydrofolate + 2.39418e-06 Siroheme + 6.76407e-05 Bactoprenyl diphosphate + 3.88199e-05 Fe2+ + 3.88199e-05 fe3 + 0.025 DNA + 0.05 mRNA + 0.5 Protein + 6.08939e-06 ACP + 3.09674e-06 2-Demethylmenaquinone 8 + 1.49844e-05 core oligosaccharide lipid A + 3.03619e-06 Menaquinone 8 + 1.11557e-05 phosphatidylethanolamine dioctadecanoyl + 1.0725e-05 Phosphatidylglycerol dioctadecanoyl + 2.99437e-06 Ubiquinone-8 + 3.15338e-05 Peptidoglycan polymer (n subunits) + 1.15902e-05 Diisoheptadecanoylphosphatidylethanolamine + 1.15902e-05 Dianteisoheptadecanoylphosphatidylethanolamine + 1.11259e-05 Diisoheptadecanoylphosphatidylglycerol + 1.11259e-05 Dianteisoheptadecanoylphosphatidylglycerol + 5.69995e-06 Stearoylcardiolipin (B. subtilis) + 5.92698e-06 Isoheptadecanoylcardiolipin (B. subtilis) + 5.92698e-06 Anteisoheptadecanoylcardiolipin (B. subtilis) -> 40 ADP + 40 Phosphate + 40 H+ + 1.37677e-06 Dimethylbenzimidazole + 1.37677e-06 Cobinamide + Biomass + 6.08939e-06 apo-ACP + 3.15338e-05 Peptidoglycan polymer (n-1 subunits) | cytosol | - | BOF | -
rxn10199: Peptidoglycan subunit synthesis | Undecaprenyl-diphospho-N-acetylmuramoyl--N-acetylglucosamine-L-ala-D-glu-meso-2-6-diaminopimeloyl-D-ala-D-ala + Peptidoglycan polymer (n-1 subunits) <-> Bactoprenyl diphosphate + Peptidoglycan polymer (n subunits) | cytosol | - | (peg.150) or (peg.2489) or (peg.3331) | -
rxn12844: Gly-Cys aminopeptidase | H2O + Gly-Cys <-> Glycine + L-Cysteine | cytosol | 3.4.11.2 | (peg.168) or (peg.232) or (peg.2358) or (peg.2493) or (peg.4170) or (peg.4238) or (peg.814) or (peg.917) | -
rxn12634: aminopeptidase | H2O + gly-glu-L <-> L-Glutamate + Glycine | cytosol | - | (peg.168) or (peg.232) or (peg.2358) or (peg.2493) or (peg.4170) or (peg.4238) or (peg.814) or (peg.917) | -
rxn05298: GLUt4i | L-Glutamate [extracellular] + Na+ [extracellular] <-> L-Glutamate [cytosol] + Na+ [cytosol] | several | - | (peg.1712) or (peg.3589) | -
rxn01204: 4-Aminobutanoate:2-oxoglutarate aminotransferase | 2-Oxoglutarate + GABA <-> L-Glutamate + 4-Oxobutanoate | cytosol | 2.6.1.19 | (peg.1290) or (peg.2623) | -
rxn00350: glutathione hydralase (periplasmic) | H2O + GSH <-> L-Glutamate + Cys-Gly | cytosol | 2.3.2.2 | peg.3380 | -
rxn02791: (5-Glutamyl)-peptide:amino-acid 5-glutamyltransferase | L-Glutamate + L-3-Cyanoalanine <-> H2O + gamma-Glutamyl-beta-cyanoalanine | cytosol | 2.3.2.2 | peg.3380 | -
rxn12640: aminopeptidase | H2O + ala-L-glu-L <-> L-Glutamate + L-Alanine | cytosol | - | (peg.168) or (peg.232) or (peg.2358) or (peg.2493) or (peg.4170) or (peg.4238) or (peg.814) or (peg.917) | -
rxn00194: L-Glutamate 1-carboxy-lyase | L-Glutamate + H+ -> CO2 + GABA | cytosol | 4.1.1.15 | (peg.1480) or (peg.3450) | -
rxn01851: 4-aminobutanal:NAD+ 1-oxidoreductase | H2O + NAD + 4-Aminobutanal <-> NADH + 2 H+ + GABA | cytosol | 1.2.1.3 | peg.1430 | -
rxn10136: 4-aminobutyrate/glutamate antiport | L-Glutamate [extracellular] + GABA [cytosol] <-> L-Glutamate [cytosol] + GABA [extracellular] | several | - | peg.1479 | -
rxn05297: GLUt2 | L-Glutamate [extracellular] + H+ [extracellular] <-> L-Glutamate [cytosol] + H+ [cytosol] | several | - | peg.3987 | -
rxn02792: (5-Glutamyl)-peptide:amino-acid 5-glutamyltransferase | L-Glutamate + H+ + L-3-Cyanoalanine -> H2O + CO2 + gamma-Glutamyl-3-aminopropiononitrile | cytosol | 2.3.2.2 | peg.3380 | -
rxn02339: 4-Hydroxy-L-glutamate:2-oxoglutarate aminotransferase | 2-Oxoglutarate + 4-Hydroxy-L-glutamate <-> L-Glutamate + 4-Hydroxy-2-oxoglutarate | cytosol | 2.6.1.23 | peg.913 | -
rxn01210: 10-Formyltetrahydrofolate:L-glutamate ligase (ADP-forming) | ATP + L-Glutamate + 10-Formyltetrahydrofolate -> ADP + Phosphate + H+ + 10-Formyl-THF-L-glutamate | cytosol | 6.3.2.12 | peg.2289 | -
rxn05564: 4-aminobutyrate transport in via proton symport | H+ [extracellular] + GABA [extracellular] <-> H+ [cytosol] + GABA [cytosol] | several | - | peg.2624 | -
rxn12636: aminopeptidase | H2O + H+ + met-L-ala-L <-> L-Alanine + L-Methionine | cytosol | - | (peg.168) or (peg.232) or (peg.2358) or (peg.2493) or (peg.4170) or (peg.4238) or (peg.814) or (peg.917) | -
rxn12644: aminopeptidase | H2O + ala-L-Thr-L <-> L-Alanine + L-Threonine | cytosol | 3.4.11.2 | (peg.168) or (peg.232) or (peg.2358) or (peg.2493) or (peg.4170) or (peg.4238) or (peg.814) or (peg.917) | -
rxn12642: aminopeptidase | H2O + Ala-His <-> L-Alanine + L-Histidine | cytosol | 3.4.11.2 | (peg.168) or (peg.232) or (peg.2358) or (peg.2493) or (peg.4170) or (peg.4238) or (peg.814) or (peg.917) | -
rxn12639: aminopeptidase | H2O + Ala-Gln <-> L-Alanine + L-Glutamine | cytosol | 3.4.11.2 | (peg.168) or (peg.232) or (peg.2358) or (peg.2493) or (peg.4170) or (peg.4238) or (peg.814) or (peg.917) | -
rxn02286: UDP-N-acetylmuramate:L-alanine ligase (ADP-forming) | ATP + L-Alanine + UDP-MurNAc -> ADP + Phosphate + H+ + UDP-N-acetylmuramoyl-L-alanine | cytosol | 6.3.2.8 | peg.92 | -
rxn02008: UDP-N-acetylmuramoyl-L-alanine:D-glutamate ligase(ADP-forming) | ATP + D-Glutamate + UDP-N-acetylmuramoyl-L-alanine -> ADP + Phosphate + H+ + UDP-N-acetylmuramoyl-L-alanyl-D-glutamate | cytosol | 6.3.2.9 | peg.89 | -
rxn12643: aminopeptidase | H2O + Ala-Leu <-> L-Alanine + L-Leucine | cytosol | 3.4.11.2 | (peg.168) or (peg.232) or (peg.2358) or (peg.2493) or (peg.4170) or (peg.4238) or (peg.814) or (peg.917) | -
rxn12641: aminopeptidase | H2O + L-alanylglycine <-> Glycine + L-Alanine | cytosol | 3.4.13.18 | (peg.168) or (peg.232) or (peg.2358) or (peg.2493) or (peg.4170) or (peg.4238) or (peg.814) or (peg.917) | -
rxn12645: aminopeptidase | H2O + gly-asn-L <-> Glycine + L-Asparagine | cytosol | 3.4.11.2 | (peg.168) or (peg.232) or (peg.2358) or (peg.2493) or (peg.4170) or (peg.4238) or (peg.814) or (peg.917) | -
rxn12847: Gly-Try aminopeptidase | H2O + Gly-Tyr <-> Glycine + L-Tyrosine | cytosol | 3.4.11.2 | (peg.168) or (peg.232) or (peg.2358) or (peg.2493) or (peg.4170) or (peg.4238) or (peg.814) or (peg.917) | -
rxn05582: glycine transport in/out via proton symport | Glycine [extracellular] + H+ [extracellular] <-> Glycine [cytosol] + H+ [cytosol] | several | 2.A.3.1.- | (peg.1784) or (peg.4118) or (peg.7) | -
rxn12845: Gly-Leu aminopeptidase | H2O + Gly-Leu <-> Glycine + L-Leucine | cytosol | 3.4.11.2 | (peg.168) or (peg.232) or (peg.2358) or (peg.2493) or (peg.4170) or (peg.4238) or (peg.814) or (peg.917) | -
rxn12635: aminopeptidase | H2O + Gly-Met <-> Glycine + L-Methionine | cytosol | 3.4.11.2 | (peg.168) or (peg.232) or (peg.2358) or (peg.2493) or (peg.4170) or (peg.4238) or (peg.814) or (peg.917) | -
rxn00650: membrane alanyl aminopeptidase | H2O + Cys-Gly <-> Glycine + L-Cysteine | cytosol | 3.4.11.2 | (peg.168) or (peg.232) or (peg.2358) or (peg.2493) or (peg.4170) or (peg.4238) or (peg.814) or (peg.917) | -
rxn12646: aminopeptidase | H2O + Gly-Gln <-> Glycine + L-Glutamine | cytosol | 3.4.13.18 | (peg.168) or (peg.232) or (peg.2358) or (peg.2493) or (peg.4170) or (peg.4238) or (peg.814) or (peg.917) | -
rxn00414: Carbon-dioxide:L-glutamine amido-ligase (ADP-forming, | H2O + 2 ATP + L-Glutamine + H2CO3 -> 2 ADP + Phosphate + L-Glutamate + H+ + Carbamoylphosphate | cytosol | 6.3.5.5 | peg.32 and peg.33 | -
rxn01018: Carbamoyl-phosphate:L-aspartate carbamoyltransferase | L-Aspartate + Carbamoylphosphate -> Phosphate + 2 H+ + N-Carbamoyl-L-aspartate | cytosol | 2.1.3.2 | peg.4154 and peg.4155 | -
rxn01465: (S)-Dihydroorotate amidohydrolase | H2O + S-Dihydroorotate <-> H+ + N-Carbamoyl-L-aspartate | cytosol | 3.5.2.3 | peg.1047 | -
rxn00566: L-Cysteine L-homocysteine-lyase (deaminating) | H2O + L-Cysteine -> NH3 + Pyruvate + H2S | cytosol | 4.4.1.1 | peg.2956 | -
rxn08783: D-lactate dehydrogenase | D-Lactate + Ubiquinone-8 <-> Pyruvate + Ubiquinol-8 | cytosol | 1.1.2.4 | peg.2107 | -
rxn08792: L-Lactate dehydrogenase (ubiquinone) | L-Lactate + Ubiquinone-8 <-> Pyruvate + Ubiquinol-8 | cytosol | 1.1.2.3 | peg.3541 | -
rxn05567: Galactitol transport via PEP:Pyr PTS | Phosphoenolpyruvate [cytosol] + Dulcose [extracellular] <-> Pyruvate [cytosol] + Galactitol 1-phosphate [cytosol] | several | - | peg.2067 and peg.2068 and peg.2069 | -
rxn09167: pyruvate oxidase | H2O + Pyruvate + Ubiquinone-8 -> CO2 + Acetate + Ubiquinol-8 | cytosol | 1.2.2.2 | peg.857 | -
rxn00990: Acetoacetyl-CoA:acetate CoA-transferase | Acetate + Acetoacetyl-CoA <-> Acetyl-CoA + Acetoacetate | cytosol | 2.8.3.8 | (peg.1678) or (peg.2196 and peg.2197) | -
rxn00992: (R)-3-Hydroxybutanoate:NAD+ oxidoreductase | NAD + (R)-3-Hydroxybutanoate <-> NADH + H+ + Acetoacetate | cytosol | 1.1.1.30 | peg.2692 | -
rxn05484: acetoacetate transport via proton symport | H+ [extracellular] + Acetoacetate [extracellular] <-> H+ [cytosol] + Acetoacetate [cytosol] | several | - | peg.2198 | -
rxn05488: acetate transport in/out via proton symport | Acetate [extracellular] + H+ [extracellular] <-> Acetate [cytosol] + H+ [cytosol] | several | 2.A.1.13.- | BIOLOG GAP FILLING | -
rxn05226: Glucose-phosphotransferase (PTS) system | D-Glucose [extracellular] + Phosphoenolpyruvate [cytosol] <-> Pyruvate [cytosol] + D-glucose-6-phosphate [cytosol] | several | 2.7.1.69 | (peg.1086 and peg.2385) or (peg.1607) or (peg.3619) | -
rxn05560: D-fructose transport via PEP:Pyr PTS | Phosphoenolpyruvate [cytosol] + D-Fructose [extracellular] <-> Pyruvate [cytosol] + D-fructose-1-phosphate [cytosol] | several | 2.7.1.69 | (peg.2142 and peg.2144) or (peg.3820 and peg.3821) | -
rxn08291: D-Amino acid dehydrogenase | H2O + FAD + D-Alanine <-> NH3 + Pyruvate + FADH2 | cytosol | 1.4.99.1 | peg.1175 | -
rxn05485: N-Acetyl-D-glucosamine transport via PEP:Pyr PTS | Phosphoenolpyruvate [cytosol] + N-Acetyl-D-glucosamine [extracellular] <-> Pyruvate [cytosol] + N-Acetyl-D-glucosamine 6-phosphate [cytosol] | several | - | peg.669 | -
rxn05647: salicin transport via PEP:Pyr PTS | Phosphoenolpyruvate [cytosol] + Salicin [extracellular] <-> Pyruvate [cytosol] + Salicin-6P [cytosol] | several | - | peg.3659 | -
rxn02005: trehalose transport via PEP:Pyr PTS | Phosphoenolpyruvate [cytosol] + TRHL [extracellular] <-> Pyruvate [cytosol] + Trehalose 6-phosphate [cytosol] | several | 2.7.1.69 | peg.4150 | -
rxn05610: D-mannose transport via PEP:Pyr PTS | Phosphoenolpyruvate [cytosol] + D-Mannose [extracellular] <-> Pyruvate [cytosol] + D-mannose-6-phosphate [cytosol] | several | 2.7.1.69 | peg.1800 and peg.1801 and peg.1802 | -
rxn05655: sucrose transport via PEP:Pyr PTS | Phosphoenolpyruvate [cytosol] + Sucrose [extracellular] <-> Pyruvate [cytosol] + 6-Phosphosucrose [cytosol] | several | - | peg.2397 | -
rxn02346 | Pyruvate + Tartronate semialdehyde <-> 2-Dehydro-3-deoxy-D-glucarate | cytosol | 4.1.2.20 | peg.3071 | -
rxn05617: mannitol transport via PEP:Pyr PTS | Phosphoenolpyruvate [cytosol] + D-Mannitol [extracellular] <-> Pyruvate [cytosol] + D-mannitol-1-phosphate [cytosol] | several | 2.7.1.69 | peg.3534 | -
rxn05607: maltose transport via PEP:Pyr PTS | Phosphoenolpyruvate [cytosol] + Maltose [extracellular] <-> Pyruvate [cytosol] + maltose-6-phosphate [cytosol] | several | - | (peg.1607) or (peg.3619) or (peg.3945) | -
rxn05501: arbutin transport via PEP:Pyr PTS | Phosphoenolpyruvate [cytosol] + Ursin [extracellular] <-> Pyruvate [cytosol] + Arbutin-6P [cytosol] | several | 2.7.1.69 | peg.3659 | -
rxn10184: D-sorbitol transport via PEP:Pyr PTS | Phosphoenolpyruvate [cytosol] + Sorbitol [extracellular] <-> Pyruvate [cytosol] + Sorbitol 6-phosphate [cytosol] | several | - | peg.2657 and peg.2658 and peg.2659 | -
rxn05469: Pyruvate transport via proton symport | Pyruvate [extracellular] + H+ [extracellular] <-> Pyruvate [cytosol] + H+ [cytosol] | several | - | BIOLOG GAP FILLING | -
rxn08025: Arbutin 6-phosphate glucohydrolase | H2O + Arbutin-6P <-> D-glucose-6-phosphate + Quinol | cytosol | 3.2.1.86 | (peg.2853) or (peg.3658) | -
rxn05563: Glucose-6-phosphate transport via phosphate antiport | 2 Phosphate [cytosol] + D-glucose-6-phosphate [extracellular] <-> 2 Phosphate [extracellular] + D-glucose-6-phosphate [cytosol] | several | - | peg.3603 | -
rxn01977: alpha-D-Glucose 6-phosphate ketol-isomerase | D-glucose-6-phosphate <-> beta-D-Glucose 6-phosphate | cytosol | 5.1.3.15 | peg.3934 | -
rxn09992: Salicin 6-phosphate glucohydrolase | H2O + Salicin-6P <-> D-glucose-6-phosphate + Saligenin | cytosol | 3.2.1.86 | (peg.2853) or (peg.3658) | -
rxn00608: 6-Phospho-beta-D-glucosyl-(1,4)-D-gluxose glucohydrolase | H2O + cellobiose 6-phoshate <-> D-Glucose + D-glucose-6-phosphate | cytosol | 3.2.1.86 | (peg.2853) or (peg.3658) | -
rxn00223: xylose isomerase | D-Glucose <-> D-Fructose | cytosol | 5.3.1.5 | peg.3499 | -
rxn10187: Mannose-6-phosphate transport via phosphate antiport | 2 Phosphate [cytosol] + D-mannose-6-phosphate [extracellular] <-> 2 Phosphate [extracellular] + D-mannose-6-phosphate [cytosol] | several | - | peg.3603 | -
rxn01870: D-Fructose 1-phosphate D-glyceraldehyde-3-phosphate-lyase | D-fructose-1-phosphate <-> Glycerone-phosphate + D-Glyceraldehyde | cytosol | 4.1.2.13 | peg.2876 | -
rxn00743: Glycerone phosphate phosphohydrolase (alkaline optimum) | H2O + Glycerone-phosphate -> Phosphate + H+ + Glycerone | cytosol | 3.1.3.1 | peg.380 | -
rxn09310: thiazole phosphate synthesis | ATP + L-Tyrosine + L-Cysteine + 1-deoxy-D-xylulose5-phosphate -> H2O + CO2 + PPi + AMP + L-Alanine + 4-Methyl-5--2-phosphoethyl-thiazole + 4-Hydroxy-benzylalcohol | cytosol | - | (peg.1664 and peg.3902 and peg.3903 and peg.3904 and peg.3905 and peg.420) or (peg.2500 and peg.3902 and peg.3903 and peg.3904 and peg.3905 and peg.420) or (peg.2766 and peg.3902 and peg.3903 and peg.3904 and peg.3905 and peg.420) | -
rxn12633: aminopeptidase | H2O + ala-L-asp-L <-> L-Alanine + L-Aspartate | cytosol | 3.4.11.2 | (peg.168) or (peg.232) or (peg.2358) or (peg.2493) or (peg.4170) or (peg.4238) or (peg.814) or (peg.917) | -
rxn05496: L-alanine transport in via proton symport | L-Alanine [extracellular] + H+ [extracellular] <-> L-Alanine [cytosol] + H+ [cytosol] | several | - | peg.7 | -
rxn00262: L-Aspartic acid:oxygen oxidoreductase (deaminating) | H2O + O2 + L-Aspartate -> NH3 + H2O2 + Oxaloacetate | cytosol | 1.4.3.2 | peg.2545 | -
rxn08900: Malate dehydrogenase (ubiquinone 8 as acceptor) | L-Malate + Ubiquinone-8 <-> Oxaloacetate + Ubiquinol-8 | cytosol | 1.1.99.16 | peg.2184 | -
rxn12376: transport of 4-hydroxybenzyl alcohol [extraorganism-cytosol](passive) | 4-Hydroxy-benzylalcohol [extracellular] <-> 4-Hydroxy-benzylalcohol [cytosol] | several | - | GAP FILLING | -
rxn09690: L-cysteine reversible transport via proton symport | H+ [extracellular] + L-Cysteine [extracellular] <-> H+ [cytosol] + L-Cysteine [cytosol] | several | - | BIOLOG GAP FILLING | -
rxn06077: L-methionine:oxidized-thioredoxin S-oxidoreductase | H2O + L-Methionine + trdox <-> L-Methionine S-oxide + trdrd | cytosol | 1.8.4.13 | peg.4129 | -
rxn05234: Ribonucleotide reductase: GTP | GTP + trdrd -> H2O + dGTP + trdox | cytosol | 1.17.4.2 | peg.4148 | -
rxn01370: dGTP:uridine 5'-phosphotransferase | dGTP + Uridine <-> UMP + dGDP | cytosol | 2.7.1.48 | peg.2042 | -
rxn01674: dCTP:uridine 5'-phosphotransferase | Uridine + dCTP <-> UMP + dCDP | cytosol | 2.7.1.48 | peg.2042 | -
rxn00715: ITP:uridine 5'-phosphotransferase | ITP + Uridine <-> IDP + UMP | cytosol | 2.7.1.48 | peg.2042 | -
rxn00707: ITP:cytidine 5'-phosphotransferase | ITP + Cytidine <-> CMP + IDP | cytosol | 2.7.1.48 | peg.895 | -
rxn00712: UTP:uridine 5'-phosphotransferase | UTP + Uridine <-> UDP + UMP | cytosol | 2.7.1.48 | peg.2042 | -
rxn03904: UDPMurAc(oyl-L-Ala-D-gamma-Glu-L-Lys-D-Ala-D-Ala):undecaprenyl- | Undecaprenylphosphate + UDP-N-acetylmuramoyl-L-alanyl-D-glutamyl-6-carboxy-L-lysyl-D-alanyl- D-alanine <-> UMP + Undecaprenyl-diphospho-N-acetylmuramoyl-L-alanyl-D-glutamyl-meso-2-6-diaminopimeloyl-D-alanyl-D-alanine | cytosol | 2.7.8.13 | peg.88 | -
rxn01679: dUTP:uridine 5'-phosphotransferase | Uridine + dUTP <-> UMP + dUDP | cytosol | 2.7.1.48 | peg.2042 | -
rxn01129: dATP:uridine 5'-phosphotransferase | dATP + Uridine <-> UMP + dADP | cytosol | 2.7.1.48 | peg.2042 | -
rxn00119: ATP:nucleoside-phosphate phosphotransferase | ATP + UMP <-> ADP + UDP | cytosol | 2.7.4.4 | peg.171 | -
rxn03903: UDPMurAc(oyl-L-Ala-D-gamma-Glu-L-Lys-D-Ala-D-Ala):undecaprenyl- | Undecaprenylphosphate + UDPMurAc(oyl-L-Ala-D-gamma-Glu-L-Lys-D-Ala-D-Ala) <-> UMP + MurAc(oyl-L-Ala-D-gamma-Glu-L-Lys-D-Ala-D-Ala)-diphospho- undecaprenol | cytosol | 2.7.8.13 | peg.88 | -
rxn01516: dTTP:uridine 5'-phosphotransferase | Uridine + TTP <-> UMP + dTDP | cytosol | 2.7.1.48 | peg.2042 | -
rxn00709: ATP:uridine 5'-phosphotransferase | ATP + Uridine <-> ADP + UMP | cytosol | 2.7.1.48 | peg.2042 | -
rxn08040: UDP-N-acetylglucosamine:undecaprenylphosphate N-acetylglucosamine -1-phosphate transferase | UDP-N-acetylglucosamine + Undecaprenylphosphate <-> UMP + Undecaprenyl diphospho N-acetyl-glucosamine | cytosol | 2.7.8.33 | peg.3713 | -
rxn00713: GTP:uridine 5'-phosphotransferase | GTP + Uridine <-> GDP + UMP | cytosol | 2.7.1.48 | peg.2042 | -
rxn05665: UMP transport in via proton symport | H+ [extracellular] + UMP [extracellular] <-> H+ [cytosol] + UMP [cytosol] | several | - | BIOLOG GAP FILLING | -
rxn09225: rhamnosyltransferase I (LPS core biosynthesis) | dTDP-rhamnose + kdo-phospho-heptosyl-phospho-heptosyl-heptosyl-kdo2-lipidA <-> dTDP + inner core oligosaccharide lipid A | cytosol | - | peg.3565 | -
rxn10060: NAD kinase (dTTP) | NAD + TTP <-> NADP + dTDP | cytosol | 2.7.1.23 | peg.2581 | -
rxn01515: dTTP:cytidine 5'-phosphotransferase | TTP + Cytidine <-> CMP + dTDP | cytosol | 2.7.1.48 | peg.2042 | -
rxn08618: glucosyltransferase I (LPS core synthesis) | UDP-glucose + inner core oligosaccharide lipid A <-> UDP + glucosyl-inner core oligosaccharide lipid A | cytosol | 2.4.1.- | peg.3567 | -
rxn08583: galactosyltransferase I (LPS core synthesis) | UDP-glucose + glucosyl-inner core oligosaccharide lipid A <-> UDP + galactosyl-glucosyl-inner core oligosaccharide lipid A | cytosol | 2.4.1.- | peg.3564 | -
rxn08619: glucosyltransferase II (LPS core synthesis) | UDP-glucose + galactosyl-glucosyl-inner core oligosaccharide lipid A <-> UDP + glucosyl-galactosyl-glucosyl-inner core oligosaccharide lipid A | cytosol | 2.4.1.- | peg.3563 | -
rxn08620: glucosyltransferase III (LPS core synthesis) | UDP-glucose + glucosyl-galactosyl-glucosyl-inner core oligosaccharide lipid A <-> UDP + glucosyl-glucosyl-galactosyl-glucosyl-inner core oligosaccharide lipid A | cytosol | 2.4.1.- | peg.3562 | -
rxn08713: heptosyltransferase IV (LPS core synthesis) | ADP-L-glycero-D-manno-heptose + glucosyl-glucosyl-galactosyl-glucosyl-inner core oligosaccharide lipid A <-> ADP + core oligosaccharide lipid A | cytosol | 2.4.1.56 | peg.3559 | -
rxn03933: UDP-N-acetylglucosamine-N-acetylmuramyl-(pentapeptide)pyrophosphoryl-undecaprenol N-acetylglucosamine transferase | UDP-N-acetylglucosamine + MurAc(oyl-L-Ala-D-gamma-Glu-L-Lys-D-Ala-D-Ala)-diphospho- undecaprenol <-> UDP + Undecaprenyl-diphospho-N-acetylmuramoyl-(N-acetylglucosamine)-L-alanyl-gamma-D-glutamyl-L-lysyl-D-alanyl-D-alanine | cytosol | 2.4.1.227 | peg.91 | -
rxn03407: Undecaprenyl-diphospho-N-acetylmuramoyl-(N-acetylglucosamine)- | ATP + NH3 + Undecaprenyl-diphospho-N-acetylmuramoyl-(N-acetylglucosamine)-L-alanyl-gamma-D-glutamyl-L-lysyl-D-alanyl-D-alanine -> ADP + Phosphate + H+ + Undecaprenyl-diphospho-N-acetylmuramoyl-(N-acetylglucosamine)-L-alanyl-D-isoglutaminyl-L-lysyl-D-alanyl-D-alanine | cytosol | 6.3.1.2 | peg.3790 | -
rxn09562: guanylate kinase (GMP:dATP) | dATP + GMP <-> GDP + dADP | cytosol | 2.7.4.8 | (peg.3584) or (peg.4006) | -
rxn01128: dATP:cytidine 5'-phosphotransferase | dATP + Cytidine <-> CMP + dADP | cytosol | 2.7.1.48 | peg.2042 | -
rxn00839: ATP:nucleoside-diphosphate phosphatransferase | ATP + dADP <-> ADP + dATP | cytosol | 2.7.4.6 | peg.2488 | -
rxn05294: DNA synthesis | 0.884 dATP + 0.6692 dGTP + 0.6684 dCTP + 0.8807 TTP <-> 3.1023 PPi + DNA | cytosol | - | (peg.1084 and peg.1261 and peg.184 and peg.2204 and peg.2379 and peg.2465 and peg.2966 and peg.2977 and peg.3014 and peg.3739 and peg.3854 and peg.3969 and peg.466 and peg.641) or (peg.1084 and peg.1261 and peg.184 and peg.2204 and peg.2379 and peg.2966 and peg.2977 and peg.3014 and peg.3635 and peg.3637 and peg.3638 and peg.3739 and peg.3854 and peg.3969 and peg.466 and peg.641) | -
rxn01706: dUTP:cytidine 5'-phosphotransferase | dUTP + Cytidine <-> CMP + dUDP | cytosol | 2.7.1.48 | peg.2042 | -
rxn01517: ATP:dTMP phosphotransferase | ATP + dUMP <-> ADP + dUDP | cytosol | 2.7.4.4 | peg.171 | -
rxn03408: UDP-N-acetylglucosamine-N-acetylmuramyl-(pentapeptide)pyrophosphoryl-undecaprenol N-acetylglucosamine transferase | UDP-N-acetylglucosamine + Undecaprenyl-diphospho-N-acetylmuramoyl-L-alanyl-D-glutamyl-meso-2-6-diaminopimeloyl-D-alanyl-D-alanine <-> UDP + Undecaprenyl-diphospho-N-acetylmuramoyl--N-acetylglucosamine-L-ala-D-glu-meso-2-6-diaminopimeloyl-D-ala-D-ala | cytosol | 2.4.1.227 | peg.91 | -
rxn03409: Undecaprenyl-diphospho-N-acetylmuramoyl-(N-acetylglucosamine)- | ATP + NH3 + Undecaprenyl-diphospho-N-acetylmuramoyl--N-acetylglucosamine-L-ala-D-glu-meso-2-6-diaminopimeloyl-D-ala-D-ala -> ADP + Phosphate + H+ + Undecaprenyl-diphospho-N-acetylmuramoyl-(N-acetylglucosamine)-L-alanyl-D-glutaminyl-meso-2,6-diaminopimeloyl-D-alanyl-D-alanine | cytosol | 6.3.1.2 | peg.3790 | -
rxn01705: dCTP:cytidine 5'-phosphotransferase | dCTP + Cytidine <-> CMP + dCDP | cytosol | 2.7.1.48 | peg.2042 | -
rxn01353: ATP:nucleoside-diphosphate phosphatransferase | ATP + dGDP <-> ADP + dGTP | cytosol | 2.7.4.6 | peg.2488 | -
rxn01510: dGTP:cytidine 5'-phosphotransferase | dGTP + Cytidine <-> CMP + dGDP | cytosol | 2.7.1.48 | peg.2042 | -
rxn06076: 2'-Deoxycytidine diphosphate:oxidized-thioredoxin 2'-oxidoreductase | CDP + trdrd -> H2O + dCDP + trdox | cytosol | 1.17.4.1 | (peg.2207 and peg.2208) or (peg.2635 and peg.2636 and peg.2637) | -
rxn05232: Ribonucleotide reductase: ATP | ATP + trdrd -> H2O + dATP + trdox | cytosol | 1.17.4.2 | peg.4148 | -
rxn05235: Ribonucleotide reductase: CTP | CTP + trdrd -> H2O + dCTP + trdox | cytosol | 1.17.4.2 | peg.4148 | -
rxn05233: Ribonucleotide reductase: GDP | GDP + trdrd -> H2O + dGDP + trdox | cytosol | 1.17.4.1 | (peg.2207 and peg.2208) or (peg.2635 and peg.2636 and peg.2637) | -
rxn05231: Ribonucleotide reductase: ADP | ADP + trdrd -> H2O + dADP + trdox | cytosol | 1.17.4.1 | (peg.2207 and peg.2208) or (peg.2635 and peg.2636 and peg.2637) | -
rxn05256: APSPTi | APS + trdrd -> AMP + Sulfite + trdox | cytosol | 1.8.4.10 | peg.2718 | -
rxn06075: 2'-Deoxyuridine 5'-diphosphate:oxidized-thioredoxin | UDP + trdrd -> H2O + dUDP + trdox | cytosol | 1.17.4.1 | (peg.2207 and peg.2208) or (peg.2635 and peg.2636 and peg.2637) | -
rxn05236: Ribonucleotide reductase: UTP | UTP + trdrd -> H2O + dUTP + trdox | cytosol | 1.17.4.2 | peg.4148 | -
rxn09296: hydrogen peroxide reductase (thioredoxin) | H2O2 + trdrd -> 2 H2O + trdox | cytosol | 1.11.1.- | peg.3709 | -
rxn05243: Branched chain amino acid:H+ symporter (Leucine) | H+ [extracellular] + L-Leucine [extracellular] <-> H+ [cytosol] + L-Leucine [cytosol] | several | - | peg.398 | -
rxn05301: TYRt6 | H+ [extracellular] + L-Tyrosine [extracellular] <-> H+ [cytosol] + L-Tyrosine [cytosol] | several | 2.A.3.1.- | (peg.112) or (peg.1890) | -
rxn05508: L-asparagine transport in via proton symport | H+ [extracellular] + L-Asparagine [extracellular] <-> H+ [cytosol] + L-Asparagine [cytosol] | several | - | BIOLOG GAP FILLING | -
rxn05300: THRt2 | H+ [extracellular] + L-Threonine [extracellular] <-> H+ [cytosol] + L-Threonine [cytosol] | several | - | peg.3062 | -
rxn00509: Succinate-semialdehyde:NADP+ oxidoreductase | H2O + NADP + 4-Oxobutanoate <-> NADPH + Succinate + 2 H+ | cytosol | 1.2.1.16 | (peg.1512) or (peg.2622) | -
rxn04713 | Succinyl-CoA + Naphthyl-2-methyl-succinic acid <-> Succinate + Naphthyl-2-methyl-succinyl-CoA | cytosol | 2.8.3.- | (peg.1678) or (peg.2196 and peg.2197) | -
rxn08527: fumarate reductase | Fumarate + Menaquinol 8 <-> Succinate + Menaquinone 8 | cytosol | 1.3.99.1 | (peg.4064 and peg.4065 and peg.4066 and peg.4067) or (peg.4064 and peg.4065 and peg.4066 and peg.4067 and peg.713 and peg.714 and peg.715 and peg.716) or (peg.713 and peg.714 and peg.715 and peg.716) | -
rxn05654: succinate transporter in/out via proton symport | Succinate [extracellular] + H+ [extracellular] <-> Succinate [cytosol] + H+ [cytosol] | several | 2.A.56.-.- | peg.622 | -
rxn10157: Succintate transport via proton symport (3 H) | Succinate [extracellular] + 3 H+ [extracellular] <-> Succinate [cytosol] + 3 H+ [cytosol] | several | - | peg.4035 and peg.4049 | -
rxn10150: Citrate transport via succinate antiport | Succinate [cytosol] + Citrate [extracellular] <-> Succinate [extracellular] + Citrate [cytosol] | several | - | (peg.3011) or (peg.613) | -
rxn10154: succinate transport via proton symport (2 H) | Succinate [extracellular] + 2 H+ [extracellular] <-> Succinate [cytosol] + 2 H+ [cytosol] | several | - | peg.3461 | -
rxn08528: fumarate reductase | Fumarate + 2-Demethylmenaquinol 8 <-> Succinate + 2-Demethylmenaquinone 8 | cytosol | 1.3.99.1 | (peg.4064 and peg.4065 and peg.4066 and peg.4067) or (peg.4064 and peg.4065 and peg.4066 and peg.4067 and peg.713 and peg.714 and peg.715 and peg.716) or (peg.713 and peg.714 and peg.715 and peg.716) | -
rxn00508: Succinate-semialdehyde:NAD+ oxidoreductase | H2O + NAD + 4-Oxobutanoate <-> NADH + Succinate + 2 H+ | cytosol | 1.2.1.16 | peg.1512 | -
rxn09272: succinate dehydrogenase (irreversible) | Succinate + Ubiquinone-8 <-> Fumarate + Ubiquinol-8 | cytosol | 1.3.99.1 | (peg.4064 and peg.4065 and peg.4066 and peg.4067) or (peg.4064 and peg.4065 and peg.4066 and peg.4067 and peg.713 and peg.714 and peg.715 and peg.716) or (peg.713 and peg.714 and peg.715 and peg.716) | -
rxn05561: fumarate transport in/out via proton symport | H+ [extracellular] + Fumarate [extracellular] <-> H+ [cytosol] + Fumarate [cytosol] | several | 2.A.56.-.- | peg.622 | -
rxn10152: Fumarate transport via proton symport (2 H) | 2 H+ [extracellular] + Fumarate [extracellular] <-> 2 H+ [cytosol] + Fumarate [cytosol] | several | - | peg.3461 | -
rxn09180: protoporphyrinogen oxidase (anaerobic) | 3 Fumarate + ProtoporphyrinogenIX <-> 3 Succinate + Protoporphyrin | cytosol | 1.3.3.4 | peg.3776 | -
rxn08976: NADH dehydrogenase (demethylmenaquinone-8 & 0 protons) | NADH + H+ + 2-Demethylmenaquinone 8 -> NAD + 2-Demethylmenaquinol 8 | cytosol | 1.6.5.3 | peg.1094 | -
rxn10128: Trimethylamine N-oxide reductase (demethylmenaquinol 8) | H+ [extracellular] + (CH3)3NO [extracellular] + 2-Demethylmenaquinol 8 [cytosol] <-> H2O [extracellular] + (CH3)3N [extracellular] + 2-Demethylmenaquinone 8 [cytosol] | several | - | (peg.1856 and peg.1857) or (peg.983 and peg.984) | -
rxn10127: Trimethylamine N-oxide reductase (menaquinol 8) | H+ [extracellular] + (CH3)3NO [extracellular] + Menaquinol 8 [cytosol] <-> H2O [extracellular] + (CH3)3N [extracellular] + Menaquinone 8 [cytosol] | several | - | (peg.1856 and peg.1857) or (peg.983 and peg.984) | -
rxn08971: NADH dehydrogenase (menaquinone-8 & 0 protons) | NADH + H+ + Menaquinone 8 -> NAD + Menaquinol 8 | cytosol | 1.6.5.3 | peg.1094 | -
rxn10806: cytochrome oxidase bd (menaquinol-8: 2 protons) | 0.5 O2 [cytosol] + 2 H+ [cytosol] + Menaquinol 8 [cytosol] -> H2O [cytosol] + 2 H+ [extracellular] + Menaquinone 8 [cytosol] | several | - | (peg.426 and peg.427 and peg.428 and peg.429) or (peg.713) or (peg.725 and peg.726) or (peg.962 and peg.963) | -
rxn10121: Nitrate reductase (Menaquinol-8) | 2 H+ [cytosol] + Nitrate [cytosol] + Menaquinol 8 [cytosol] <-> H2O [cytosol] + 2 H+ [extracellular] + Nitrite [cytosol] + Menaquinone 8 [cytosol] | several | - | (peg.1213 and peg.1214 and peg.1215 and peg.1216) or (peg.1451 and peg.1452 and peg.1453 and peg.1454) or (peg.2180) or (peg.3300) | -
rxn00569: ammonium-hydroxide:NAD(P)+ oxidoreductase | 3 NADPH + 5 H+ + Nitrite -> 2 H2O + 3 NADP + NH3 | cytosol | 1.7.1.4 | peg.3300 and peg.3301 | -
rxn03978: ammonia:ferricytochrome-c oxidoreductase | 2 H2O + NH3 + 6 Cytochrome c3+ <-> 8 H+ + Nitrite + 6 Cytochrome c2+ | cytosol | 1.7.2.2 | peg.3980 | -
rxn00568: ammonium-hydroxide:NADP+ oxidoreductase | 3 NADH + 5 H+ + Nitrite -> 2 H2O + 3 NAD + NH3 | cytosol | 1.7.1.4 | peg.3300 and peg.3301 | -
rxn10120: Nitrate reductase (Ubiquinol-8) | 2 H+ [cytosol] + Nitrate [cytosol] + Ubiquinol-8 [cytosol] <-> H2O [cytosol] + 2 H+ [extracellular] + Nitrite [cytosol] + Ubiquinone-8 [cytosol] | several | 1.7.99.4 | (peg.1213 and peg.1214 and peg.1215 and peg.1216) or (peg.1451 and peg.1452 and peg.1453 and peg.1454) or (peg.2176 and peg.2177 and peg.2178 and peg.2179 and peg.2180) | -
rxn05625: nitrite transport in via proton symport | H+ [extracellular] + Nitrite [extracellular] <-> H+ [cytosol] + Nitrite [cytosol] | several | - | (peg.1212) or (peg.1455) | -
rxn08901: Malate dehydrogenase (menaquinone 8 as acceptor) | L-Malate + Menaquinone 8 -> Oxaloacetate + Menaquinol 8 | cytosol | 1.1.99.16 | peg.2184 | -
rxn10119: Hydrogenase (menaquinone8: 2 protons) | 2 H+ [cytosol] + H2 [cytosol] + Menaquinone 8 [cytosol] -> 2 H+ [extracellular] + Menaquinol 8 [cytosol] | several | 1.18.99.1 | peg.2947 | -
rxn08793: L-Lactate dehydrogenase (menaquinone) | L-Lactate + Menaquinone 8 -> Pyruvate + Menaquinol 8 | cytosol | 1.1.2.3 | peg.3541 | -
rxn08656: Glycolate oxidase | Glycolate + Menaquinone 8 -> Glyoxalate + Menaquinol 8 | cytosol | - | peg.2928 and peg.2929 | -
rxn08655: Glycolate oxidase | Glycolate + Ubiquinone-8 <-> Glyoxalate + Ubiquinol-8 | cytosol | - | peg.2928 and peg.2929 | -
rxn00010: Glyoxylate carboxy-lyase (dimerizing) | 2 Glyoxalate + H+ -> CO2 + Tartronate semialdehyde | cytosol | 4.1.1.47 | peg.503 | -
rxn01281: (R)-Glycerate:NADP+ oxidoreductase | NADP + Glycerate <-> NADPH + H+ + Tartronate semialdehyde | cytosol | 1.1.1.60 | (peg.3070) or (peg.505) | -
rxn01015: Hydroxypyruvate ketol-isomerase | Hydroxypyruvate <-> Tartronate semialdehyde | cytosol | 5.3.1.22 | (peg.2695) or (peg.504) | -
rxn05577: glyoxylate transport in via proton symport | Glyoxalate [extracellular] + H+ [extracellular] <-> Glyoxalate [cytosol] + H+ [cytosol] | several | - | BIOLOG GAP FILLING | -
rxn08557: glycerol-3-phosphate dehydrogenase (menaquinone-8) | Glycerol-3-phosphate + Menaquinone 8 -> Glycerone-phosphate + Menaquinol 8 | cytosol | 1.1.99.5 | (peg.2214 and peg.2215 and peg.2216) or (peg.3360) | -
rxn08336: dihydroorotic acid (menaquinone-8) | S-Dihydroorotate + Menaquinone 8 -> Orotate + Menaquinol 8 | cytosol | 1.3.3.1 | peg.930 | -
rxn01362: Orotidine-5'-phosphate:pyrophosphate phosphoribosyltransferase | PRPP + Orotate -> PPi + Orotidylic acid | cytosol | 2.4.2.10 | peg.3578 | -
rxn00710: Orotidine-5'-phosphate carboxy-lyase | H+ + Orotidylic acid -> CO2 + UMP | cytosol | 4.1.1.23 | peg.1268 | -
rxn08657: Glycolate oxidase | Glycolate + 2-Demethylmenaquinone 8 -> Glyoxalate + 2-Demethylmenaquinol 8 | cytosol | - | peg.2928 and peg.2929 | -
rxn10117: Hydrogenase (Demethylmenaquinone-8: 2 protons) | 2 H+ [cytosol] + H2 [cytosol] + 2-Demethylmenaquinone 8 [cytosol] -> 2 H+ [extracellular] + 2-Demethylmenaquinol 8 [cytosol] | several | 1.18.99.1 | peg.2947 | -
rxn08558: glycerol-3-phosphate dehydrogenase (demethylmenaquinone-8) | Glycerol-3-phosphate + 2-Demethylmenaquinone 8 -> Glycerone-phosphate + 2-Demethylmenaquinol 8 | cytosol | 1.1.99.5 | (peg.2214 and peg.2215 and peg.2216) or (peg.3360) | -
rxn10094: S-adenosylmethione:2-demethylmenaquinone methyltransferase | S-Adenosyl-L-methionine + 2-Demethylmenaquinone 8 -> S-Adenosyl-homocysteine + H+ + Menaquinone 8 | cytosol | - | peg.3760 | -
rxn11944: Methyltransferase | S-Adenosyl-homocysteine + H+ + 5-Methyltetrahydropteroyltri-L-glutamate <-> S-Adenosyl-L-methionine + Tetrahydropteroyltri-L-glutamate | cytosol | 2.1.1.- | peg.3756 | -
rxn08180: Biotin synthase | S-Adenosyl-L-methionine + S + Dethiobiotin -> L-Methionine + H+ + BIOT + 5'-Deoxyadenosine | cytosol | 2.8.1.6 | peg.761 | -
rxn11946: 3-demethylubiquinone-9 3-o-methyltransferase | S-Adenosyl-L-methionine + 2-Octaprenyl-3-methyl-5-hydroxy-6-methoxy-1,4-benzoquinone <-> S-Adenosyl-homocysteine + Ubiquinone-8 | cytosol | 2.1.1.64 | peg.2205 | -
rxn05306: PHEt6 | L-Phenylalanine [extracellular] + H+ [extracellular] <-> L-Phenylalanine [cytosol] + H+ [cytosol] | several | 2.A.3.1.- | peg.112 and peg.574 | -
rxn05572: glucarate transport in via proton symport | H+ [extracellular] + D-Glucarate [extracellular] <-> H+ [cytosol] + D-Glucarate [cytosol] | several | 2.A.3.1.- | (peg.2745) or (peg.3072) | -
rxn07845: D-glucarate hydro-lyase | D-Glucarate -> H2O + 2-Dehydro-3-deoxy-D-glucarate | cytosol | 4.2.1.40 | peg.2743 | -
rxn05147: D-Glucose-ABC transport | H2O [cytosol] + ATP [cytosol] + D-Glucose [extracellular] -> ADP [cytosol] + Phosphate [cytosol] + D-Glucose [cytosol] + H+ [cytosol] | several | 7.5.2.- | peg.1306 | -